# De Novo Triacylglycerol Biosynthesis TG(20:1(11Z)/22:4(7Z,10Z,13Z,16Z)/22:1(13Z)) (SMP0155504, PW157173)

Organism: Bos taurus
Category: Metabolite Pathway / Metabolic
Propagated by homology from SMP0022868

## Summary
A triglyceride (TG, triacylglycerol, TAG, or triacylglyceride) is an ester derived from glycerol and three fatty acids. Triglycerides are the main constituents of body fat in humans and other animals, as well as vegetable fat. They are also present in the blood to enable the bidirectional transference of adipose fat and blood glucose from the liver, and are a major component of human skin oils. (Wikipedia) De novo biosynthesis of triglycerides is also known as the phosphatidic acid pathway, and it is mainly associated with the liver and adipose tissue. All membrane-localized enzymes are coloured dark green in the image. First, dihydroxyacetone phosphate (or glycerone phosphate) from glycolysis is used by the cytosolic enzyme glycerol-3-phosphate dehydrogenase [NAD(+)] to synthesize sn-glycerol 3-phosphate. Second, the mitochondrial outer membrane enzyme glycerol-3-phosphate acyltransferase esterifies an acyl-group to the sn-1 position of sn-glycerol 3-phosphate to form 1-acyl-sn-glycerol 3-phosphate (lysophosphatidic acid or LPA). The next three steps are localized to the endoplasmic reticulum membrane. The enzyme 1-acyl-sn-glycerol-3-phosphate acyltransferase converts LPA into phosphatidic acid (1,2-diacyl-sn-glycerol 3-phosphate) by esterifying an acyl-group to the sn-2 position of the glycerol backbone. Next, magnesium-dependent phosphatidate phosphatase catalyzes the conversion of phosphatidic acid into diacylglycerol. Last, the enzyme diacylglycerol O-acyltransferase synthesizes triacylglycerol from diacylglycerol and a fatty acyl-CoA.

## Proteins
Glycerol-3-phosphate dehydrogenase [NAD(+)], cytoplasmic (GPD1, Q5EA88)

## Metabolites
Adrenoyl-CoA; Coenzyme A; DG(20:1(11Z)/22:4(7Z,10Z,13Z,16Z)/0:0); Dihydroxyacetone phosphate; Erucoyl-CoA; Glycerol 3-phosphate; Gondoyl-CoA; Hydrogen Ion; LysoPA(20:1(11Z)/0:0); NAD; NADH; PA(20:1(11Z)/22:4(7Z,10Z,13Z,16Z)); Phosphate; TG(20:1(11Z)/22:4(7Z,10Z,13Z,16Z)/22:1(13Z)); Water

## Reactions among these elements
1. Dihydroxyacetone phosphate + NADH => Glycerol 3-phosphate + NAD; catalyst: Glycerol-3-phosphate dehydrogenase [NAD(+)], cytoplasmic (GPD1)
2. Gondoyl-CoA + Glycerol 3-phosphate => Coenzyme A + LysoPA(20:1(11Z)/0:0); catalyst: Glycerol-3-phosphate acyltransferase (GNPAT)
3. LysoPA(20:1(11Z)/0:0) + Adrenoyl-CoA => Coenzyme A + PA(20:1(11Z)/22:4(7Z,10Z,13Z,16Z)); catalyst: 1-Acyl-sn-glycerol-3-phosphate acyltransferase (AGPAT1)
4. PA(20:1(11Z)/22:4(7Z,10Z,13Z,16Z)) + Water => DG(20:1(11Z)/22:4(7Z,10Z,13Z,16Z)/0:0) + Phosphate; catalyst: Phosphatidate phosphatase
5. DG(20:1(11Z)/22:4(7Z,10Z,13Z,16Z)/0:0) + Erucoyl-CoA => TG(20:1(11Z)/22:4(7Z,10Z,13Z,16Z)/22:1(13Z)) + Coenzyme A; catalyst: Diacylglycerol O-acyltransferase

## References
PMID 16305752, PMID 16276094, PMID 11860120, PMID 19393038, PMID 11827942, PMID 12077321